Xylene degradation in Bacillus thuringiensis serovar thuringiensis str. IS5056
Subsystem of Path2Models BMID000000142740, a genome-scale metabolic model of Bacillus thuringiensis serovar thuringiensis str. IS5056. It holds 2 reactions and 2 genes.
The model assigns no subsystems; reactions are grouped by the KEGG pathway of their KEGG reaction, so a group may be only a fragment of its pathway. Arrows are two-way because the pipeline did not curate directions.

1. acetaldehyde:NAD+ oxidoreductase (CoA-acetylating), EC 1.2.1.10
   H(+) + NADH(2-) + acetyl-CoA(4-) <-> CoA + acetaldehyde + NAD(+)  (intracellular)
   Genes: H175_ch4457
   KEGG R00228

2. 2-Hydroxy-5-methyl-cis,cis-muconate 2-Oxo-5-methyl-cis-muconate isomerase, EC 5.3.2.-
   2-Hydroxy-5-methyl-cis,cis-muconate <-> 5-methyl-2-oxo-3-hexene-1,6-dioate  (intracellular)
   Genes: H175_ch5509
   KEGG R05389

Genes: H175_ch4457, H175_ch5509